Francisella tularensis subsp. novicida U112 SEED model (ModelSEED/ProjectNotebooks): Threonine and Homoserine Biosynthesis
Organism: Francisella tularensis subsp. novicida U112
4 reactions and 4 genes.

1. ATP:L-aspartate 4-phosphotransferase, EC 2.7.2.4
   ATP + L-Aspartate + H+ <=> ADP + 4-Phospho-L-aspartate  (cytosol)
   Genes: peg.1694 or peg.517

2. L-Aspartate-4-semialdehyde:NADP+ oxidoreductase (phosphorylating), EC 1.2.1.11
   NADPH + 4-Phospho-L-aspartate => NADP + Phosphate + L-Aspartate4-semialdehyde  (cytosol)
   Genes: peg.516

3. L-Homoserine:NAD+ oxidoreductase, EC 1.1.1.3
   NAD + L-Homoserine <=> NADH + H+ + L-Aspartate4-semialdehyde  (cytosol)
   Genes: peg.517

4. O-Phospho-L-homoserine phospho-lyase (adding water), EC 4.2.3.1
   H2O + O-Phospho-L-homoserine => Phosphate + H+ + L-Threonine  (cytosol)
   Genes: peg.519

Genes: peg.1694, peg.517, peg.516, peg.519